Path2Models BMID000000141746: Pantothenate and CoA biosynthesis
Organism: Rickettsia prowazekii str. GvV257
3 reactions and 3 genes.
The model assigns no subsystems; reactions are grouped by the KEGG pathway of their KEGG reaction, so a group may be only a fragment of its pathway. Arrows are two-way because the pipeline did not curate directions.

1. L-Valine:2-oxoglutarate aminotransferase (MNXR32586_i), EC 2.6.1.42, 2.6.1.6
   3-methyl-2-oxobutanoate + L-glutamate <-> L-valine zwitterion + 2-oxoglutarate  (intracellular)
   Genes: MA5_03440

2. ATP:dephospho-CoA 3'-phosphotransferase (MNXR1772_i), EC 2.7.1.24
   H(+) + CoA + ADP <-> ATP + 3'-dephospho-CoA(2-)  (intracellular)
   Genes: MA5_00620

3. CoA:apo-[acyl-carrier-protein] pantetheinephosphotransferase (MNXR35618_i), EC 2.7.8.-, 2.7.8.7
   CoA + apo-[acyl-carrier protein] <-> adenosine 3',5'-bisphosphate + holo-[acyl-carrier protein]  (intracellular)
   Genes: MA5_04135

Genes: MA5_03440, MA5_00620, MA5_04135